KBase model GCF_000802245.2: Glutathione metabolism
Organism: Streptomyces pluripotens
3 reactions and 7 genes.
The model file names no subsystems; reactions are grouped by the subsystem or pathway that their identifiers have in BiGG, VMH, KEGG or MetaCyc, so a group may be only a fragment of its pathway.

reaction | equation | compartment | EC | gene rule | PMID
rxn00205_c0: Glutathione:hydrogen-peroxide oxidoreductase | H2O2 + 2 GSH -> 2 H2O + Oxidized glutathione | cytosol | 1.11.1.9 | LK06_RS19070 | -
rxn00350_c0: glutathione gamma-glutamylaminopeptidase | H2O + GSH <-> L-Glutamate + Cys-Gly | cytosol | 2.3.2.2, 3.4.19.13 | LK06_RS27815 | -
rxn00650_c0: L-cysteinylglycine dipeptidase | H2O + Cys-Gly <-> Glycine + L-Cysteine | cytosol | 3.4.11.1, 3.4.11.2, 3.4.11.23 | (LK06_RS12200 and LK06_RS08275) or LK06_RS07790 or (LK06_RS10040 and LK06_RS10005) | -